A KEGG organism pathway
Organism: Achromobacter sp. ES-001 (Prokaryotes > Bacteria > Betaproteobacteria > Achromobacter) (part 2 of 2)
Projected from a reference pathway through KEGG orthologs, so not all of it need apply to this organism.

## Reaction sequence 13 (genes listed for only part of it)
(1) L-Tryptophan => L-Formylkynurenine. L-Tryptophan + Oxygen <=> L-Formylkynurenine (R00678, EC 1.13.11.11). Catalysed by tryptophan 2,3-dioxygenase: kynA (KYT87_07565).
(2) L-Formylkynurenine => L-Kynurenine. L-Formylkynurenine + H2O <=> Formate + L-Kynurenine (R01959, EC 3.5.1.9). Catalysed by arylformamidase: kynB (KYT87_07570).
(3) L-Kynurenine => 3-Hydroxy-L-kynurenine. Reaction R01960. No gene is listed for this step.
(4) 3-Hydroxy-L-kynurenine => 3-Hydroxyanthranilate. 3-Hydroxy-L-kynurenine + H2O <=> 3-Hydroxyanthranilate + L-Alanine (R02668, EC 3.7.1.3). Catalysed by kynureninase: kynU (KYT87_23420).
(5) 3-Hydroxyanthranilate => 2-Amino-3-carboxymuconate semialdehyde. 3-Hydroxyanthranilate + Oxygen <=> 2-Amino-3-carboxymuconate semialdehyde (R02665, EC 1.13.11.6). Catalysed by 3-hydroxyanthranilate 3,4-dioxygenase: KYT87_24865.
(6) 2-Amino-3-carboxymuconate semialdehyde => Quinolinate. Quinolinate + H2O <=> 2-Amino-3-carboxymuconate semialdehyde (R04293). Non-enzymatic.
(7) Quinolinate => Nicotinate D-ribonucleotide. Nicotinate D-ribonucleotide + Diphosphate + CO2 <=> Quinolinate + 5-Phospho-alpha-D-ribose 1-diphosphate (R03348, EC 2.4.2.19). Catalysed by nicotinate-nucleotide pyrophosphorylase (carboxylating): nadC (KYT87_02950).
(8) Nicotinate D-ribonucleotide => Deamino-NAD+. ATP + Nicotinate D-ribonucleotide <=> Diphosphate + Deamino-NAD+ (R03005, EC 2.7.7.18). Catalysed by nicotinate-nucleotide adenylyltransferase: nadD (KYT87_08785).
(9) Deamino-NAD+ => NAD+. ATP + Deamino-NAD+ + Ammonia <=> AMP + Diphosphate + NAD+ (R00189, EC 6.3.1.5). Catalysed by NAD+ synthase: nadE (KYT87_20460). Alternatively: ATP + Deamino-NAD+ + L-Glutamine + H2O <=> AMP + Diphosphate + NAD+ + L-Glutamate (R00257, EC 6.3.5.1). Catalysed by NAD+ synthase (glutamine-hydrolysing): KYT87_10715.

## Reaction sequence 14 (genes listed for only part of it)
(1) GTP => 2,5-Diamino-6-(5-phospho-D-ribosylamino)pyrimidin-4(3H)-one. Reaction R00425 (KYT87_16015, KYT87_24985), as in step 1 of reaction sequence 12.
(2) 2,5-Diamino-6-(5-phospho-D-ribosylamino)pyrimidin-4(3H)-one => Dihydroneopterin phosphate. Reaction R11072. No gene is listed for this step.
(3) Dihydroneopterin phosphate => 7,8-Dihydroneopterin. Reaction R04621. No gene is listed for this step.
(4) 7,8-Dihydroneopterin => 6-(Hydroxymethyl)-7,8-dihydropterin. 7,8-Dihydroneopterin <=> Glycolaldehyde + 6-(Hydroxymethyl)-7,8-dihydropterin (R03504, EC 4.1.2.25). Catalysed by 7,8-dihydroneopterin aldolase/epimerase/oxygenase: folB (KYT87_01700).
(5) 6-(Hydroxymethyl)-7,8-dihydropterin => 6-Hydroxymethyl-7,8-dihydropterin diphosphate. ATP + 6-(Hydroxymethyl)-7,8-dihydropterin <=> AMP + 6-Hydroxymethyl-7,8-dihydropterin diphosphate (R03503, EC 2.7.6.3). Catalysed by 2-amino-4-hydroxy-6-hydroxymethyldihydropteridine diphosphokinase: KYT87_04040.
(6) From the product of step 4: 6-(Hydroxymethyl)-7,8-dihydropterin => Dihydropteroate. 6-(Hydroxymethyl)-7,8-dihydropterin + 4-Aminobenzoate <=> Dihydropteroate + H2O (R03066, EC 2.5.1.15). Catalysed by dihydropteroate synthase: folP (KYT87_22230).
(7) From the product of step 5: 6-Hydroxymethyl-7,8-dihydropterin diphosphate => Dihydropteroate. 6-Hydroxymethyl-7,8-dihydropterin diphosphate + 4-Aminobenzoate <=> Diphosphate + Dihydropteroate (R03067, EC 2.5.1.15). Catalysed by dihydropteroate synthase: folP.
(8) Dihydropteroate => Dihydrofolate. ATP + Dihydropteroate + L-Glutamate <=> ADP + Orthophosphate + Dihydrofolate (R02237, EC 6.3.2.12, 6.3.2.17). Catalysed by dihydrofolate synthase / folylpolyglutamate synthase: folC (KYT87_11455).
(9) Dihydrofolate <=> Tetrahydrofolate. Tetrahydrofolate + NAD+ <=> Dihydrofolate + NADH + H+ (R00936, EC 1.5.1.3). Catalysed by dihydrofolate reductase: KYT87_25320. Alternatively: Tetrahydrofolate + NADP+ <=> Dihydrofolate + NADPH + H+ (R00939, EC 1.5.1.3). Catalysed by dihydrofolate reductase: KYT87_25320.

## Reaction sequence 15
(1) L-Glutamine => Carbamoyl phosphate. 2 ATP + L-Glutamine + HCO3- + H2O <=> 2 ADP + Orthophosphate + L-Glutamate + Carbamoyl phosphate (R00575, EC 6.3.5.5). Catalysed by carbamoyl-phosphate synthase large subunit: KYT87_11075, carB (KYT87_22295); carbamoyl-phosphate synthase small subunit: carA (KYT87_22300).
(2) Carbamoyl phosphate => N-Carbamoyl-L-aspartate. Carbamoyl phosphate + L-Aspartate <=> Orthophosphate + N-Carbamoyl-L-aspartate (R01397, EC 2.1.3.2). Catalysed by aspartate carbamoyltransferase catalytic subunit: KYT87_02520, KYT87_07935.
(3) N-Carbamoyl-L-aspartate => (S)-Dihydroorotate. (S)-Dihydroorotate + H2O <=> N-Carbamoyl-L-aspartate (R01993, EC 3.5.2.3). Catalysed by dihydroorotase: KYT87_02525, pyrC (KYT87_03370).
(4) (S)-Dihydroorotate => Orotate. (S)-Dihydroorotate + Quinone <=> Orotate + Hydroquinone (R01868, EC 1.3.5.2). Catalysed by dihydroorotate dehydrogenase: KYT87_04580.
(5) Orotate + 5-Phospho-alpha-D-ribose 1-diphosphate => Orotidine 5'-phosphate. Orotidine 5'-phosphate + Diphosphate <=> Orotate + 5-Phospho-alpha-D-ribose 1-diphosphate (R01870, EC 2.4.2.10). Catalysed by orotate phosphoribosyltransferase: pyrE (KYT87_28225).
(6) Orotidine 5'-phosphate => UMP. Orotidine 5'-phosphate <=> UMP + CO2 (R00965, EC 4.1.1.23). Catalysed by orotidine-5'-phosphate decarboxylase: pyrF (KYT87_24955).

## Reaction sequence 16 (genes listed for only part of it)
(1) L-Aspartate => Iminoaspartate. L-Aspartate + NAD+ <=> Iminoaspartate + NADH + H+ (R07410, EC 1.4.1.21). Catalysed by aspartate dehydrogenase: KYT87_18040. Alternatively: L-Aspartate + NADP+ <=> Iminoaspartate + NADPH + H+ (R07407, EC 1.4.1.21). Catalysed by aspartate dehydrogenase: KYT87_18040.
(2) Iminoaspartate => Quinolinate. Reaction R04292. No gene is listed for this step.
(3) Quinolinate => Nicotinate D-ribonucleotide. Reaction R03348 (nadC), as in step 7 of reaction sequence 13.
(4) Nicotinate D-ribonucleotide => Deamino-NAD+. Reaction R03005 (nadD), as in step 8 of reaction sequence 13.
(5) Deamino-NAD+ => NAD+. Reaction R00189 (nadE), as in step 9 of reaction sequence 13. Alternatively: Reaction R00257 (KYT87_10715), as in step 9 of reaction sequence 13.

## Reaction sequence 17 (genes listed for only part of it)
(1) Sulfur-carrier protein => Adenylyl-[sulfur-carrier protein]. Reaction R07459. No gene is listed for this step.
(2) Adenylyl-[sulfur-carrier protein] => Thiocarboxy-[sulfur-carrier protein]. Reaction R07461. No gene is listed for this step.
(3) New starting compound: L-Tyrosine => Iminoglycine. Reaction R10246. No gene is listed for this step.
(4) 1-Deoxy-D-xylulose 5-phosphate + Iminoglycine + Thiocarboxy-[sulfur-carrier protein] => 2-[(2R,5Z)-2-Carboxy-4-methylthiazol-5(2H)-ylidene]ethyl phosphate. 1-Deoxy-D-xylulose 5-phosphate + Iminoglycine + Thiocarboxy-[sulfur-carrier protein] <=> 2-[(2R,5Z)-2-Carboxy-4-methylthiazol-5(2H)-ylidene]ethyl phosphate + Sulfur-carrier protein + 2 H2O (R10247, EC 2.8.1.10). Catalysed by thiazole synthase: KYT87_02185.
(5) 2-[(2R,5Z)-2-Carboxy-4-methylthiazol-5(2H)-ylidene]ethyl phosphate => 2-(2-Carboxy-4-methylthiazol-5-yl)ethyl phosphate. Reaction R09977. No gene is listed for this step.
(6) New starting compound: Aminoimidazole ribotide => 4-Amino-2-methyl-5-(phosphooxymethyl)pyrimidine. Aminoimidazole ribotide + S-Adenosyl-L-methionine <=> 4-Amino-2-methyl-5-(phosphooxymethyl)pyrimidine + 5'-Deoxyadenosine + L-Methionine + Formate + CO (R03472, EC 4.1.99.17). Catalysed by phosphomethylpyrimidine synthase: thiC (KYT87_27765).
(7) 4-Amino-2-methyl-5-(phosphooxymethyl)pyrimidine => 4-Amino-5-hydroxymethyl-2-methylpyrimidine diphosphate. ATP + 4-Amino-2-methyl-5-(phosphooxymethyl)pyrimidine <=> ADP + 4-Amino-5-hydroxymethyl-2-methylpyrimidine diphosphate (R04509, EC 2.7.4.7). Catalysed by hydroxymethylpyrimidine/phosphomethylpyrimidine kinase: thiD (KYT87_02180), KYT87_02500.
(8) 4-Amino-5-hydroxymethyl-2-methylpyrimidine diphosphate + 2-(2-Carboxy-4-methylthiazol-5-yl)ethyl phosphate => Thiamin monophosphate. 4-Amino-5-hydroxymethyl-2-methylpyrimidine diphosphate + 2-(2-Carboxy-4-methylthiazol-5-yl)ethyl phosphate <=> Thiamin monophosphate + Diphosphate + CO2 (R10712, EC 2.5.1.3). Catalysed by thiamine-phosphate pyrophosphorylase: thiE (KYT87_02495).
(9) Thiamin monophosphate => Thiamin diphosphate. ATP + Thiamin monophosphate <=> ADP + Thiamin diphosphate (R00617, EC 2.7.4.16). Catalysed by thiamine-monophosphate kinase: thiL (KYT87_24970).

## Reaction sequence 18 (genes listed for only part of it)
(1) D-Erythrose 4-phosphate <=> 4-Phospho-D-erythronate. Reaction R01825. No gene is listed for this step.
(2) 4-Phospho-D-erythronate <=> 2-Oxo-3-hydroxy-4-phosphobutanoate. Reaction R04210. No gene is listed for this step.
(3) 2-Oxo-3-hydroxy-4-phosphobutanoate <=> O-Phospho-4-hydroxy-L-threonine. O-Phospho-4-hydroxy-L-threonine + 2-Oxoglutarate <=> 2-Oxo-3-hydroxy-4-phosphobutanoate + L-Glutamate (R05085, EC 2.6.1.52). Catalysed by phosphoserine aminotransferase: serC (KYT87_07310).
(4) O-Phospho-4-hydroxy-L-threonine => 2-Amino-3-oxo-4-phosphonooxybutyrate. O-Phospho-4-hydroxy-L-threonine + NAD+ <=> 2-Amino-3-oxo-4-phosphonooxybutyrate + NADH + H+ (R05681, EC 1.1.1.262). Catalysed by 4-hydroxythreonine-4-phosphate dehydrogenase: pdxA (KYT87_07850), KYT87_18235.
(5) 2-Amino-3-oxo-4-phosphonooxybutyrate => 3-Amino-2-oxopropyl phosphate. 2-Amino-3-oxo-4-phosphonooxybutyrate <=> 3-Amino-2-oxopropyl phosphate + CO2 (R07406, EC 1.1.1.262). Catalysed by 4-hydroxythreonine-4-phosphate dehydrogenase: pdxA, KYT87_18235.
(6) 3-Amino-2-oxopropyl phosphate => Pyridoxine phosphate. 3-Amino-2-oxopropyl phosphate + 1-Deoxy-D-xylulose 5-phosphate <=> Pyridoxine phosphate + Orthophosphate + 2 H2O (R05838, EC 2.6.99.2). Catalysed by pyridoxine 5-phosphate synthase: KYT87_18375.
(7) Pyridoxine phosphate => Pyridoxal phosphate. Pyridoxine phosphate + Oxygen <=> Hydrogen peroxide + Pyridoxal phosphate (R00278, EC 1.4.3.5). Catalysed by pyridoxamine 5'-phosphate oxidase: pdxH (KYT87_04155).

## Reaction sequence 19 (genes listed for only part of it)
(1) L-Valine <=> 3-Methyl-2-oxobutanoic acid. L-Valine + 2-Oxoglutarate <=> 3-Methyl-2-oxobutanoic acid + L-Glutamate (R01214, EC 2.6.1.42). Catalysed by branched-chain amino acid aminotransferase: KYT87_06350.
(2) 3-Methyl-2-oxobutanoic acid => 2-Dehydropantoate. Reaction R01226. No gene is listed for this step.
(3) 2-Dehydropantoate => (R)-Pantoate. (R)-Pantoate + NADP+ <=> 2-Dehydropantoate + NADPH + H+ (R02472, EC 1.1.1.169). Catalysed by 2-dehydropantoate 2-reductase: panE (KYT87_00240), KYT87_20145, KYT87_20575.
(4) New starting compound: L-Aspartate => beta-Alanine. L-Aspartate <=> beta-Alanine + CO2 (R00489, EC 4.1.1.11). Catalysed by aspartate 1-decarboxylase: KYT87_08985.
(5) (R)-Pantoate + beta-Alanine => Pantothenate. ATP + (R)-Pantoate + beta-Alanine <=> AMP + Diphosphate + Pantothenate (R02473, EC 6.3.2.1). Catalysed by pantoate--beta-alanine ligase: panC (KYT87_02280).

## Reaction sequence 20 (genes listed for only part of it)
(1) Tetrahydrofolate => 5,10-Methylenetetrahydrofolate. 5,10-Methylenetetrahydrofolate + Glycine + H2O <=> Tetrahydrofolate + L-Serine (R00945, EC 2.1.2.1). Catalysed by glycine hydroxymethyltransferase: KYT87_02860, KYT87_05160.
(2) 5,10-Methylenetetrahydrofolate <=> 5,10-Methenyltetrahydrofolate. 5,10-Methylenetetrahydrofolate + NADP+ <=> 5,10-Methenyltetrahydrofolate + NADPH (R01220, EC 1.5.1.5). Catalysed by methylenetetrahydrofolate dehydrogenase (NADP+) / methenyltetrahydrofolate cyclohydrolase: folD (KYT87_11025).
(3) 5,10-Methenyltetrahydrofolate <=> 10-Formyltetrahydrofolate. 5,10-Methenyltetrahydrofolate + H2O <=> 10-Formyltetrahydrofolate + H+ (R01655, EC 3.5.4.9). Catalysed by methylenetetrahydrofolate dehydrogenase (NADP+) / methenyltetrahydrofolate cyclohydrolase: folD.
(4) 10-Formyltetrahydrofolate => Tetrahydrofolate. Reaction R00943. No gene is listed for this step.

## Further reactions
* Demethylmenaquinol => Menaquinol. Demethylmenaquinol + S-Adenosyl-L-methionine <=> Menaquinol + S-Adenosyl-L-homocysteine (R09736, EC 2.1.1.163). Catalysed by demethylmenaquinone methyltransferase / 2-methoxy-6-polyprenyl-1,4-benzoquinol methylase: ubiE.
* Cob(II)yrinate a,c diamide => Adenosyl cobyrinate a,c diamide. 2 ATP + 2 Cob(II)yrinate a,c diamide + [Reduced NADPH---hemoprotein reductase] <=> 2 Triphosphate + 2 Adenosyl cobyrinate a,c diamide + [Oxidized NADPH---hemoprotein reductase] (R12184, EC 2.5.1.17). Catalysed by cob(I)alamin adenosyltransferase: KYT87_28680.
* Coproporphyrin III => Fe-coproporphyrin III. Fe-coproporphyrin III + 2 H+ <=> Coproporphyrin III + Fe2+ (R11329, EC 4.99.1.9). Catalysed by protoporphyrin/coproporphyrin ferrochelatase: hemH.
* D-Glucose 1-phosphate => UDP-glucose. UTP + D-Glucose 1-phosphate <=> Diphosphate + UDP-glucose (R00289, EC 2.7.7.9). Catalysed by UTP--glucose-1-phosphate uridylyltransferase: galU (KYT87_04510), galU (KYT87_20465).
* UDP-glucose => UDP-glucuronate. UDP-glucose + H2O + 2 NAD+ <=> UDP-glucuronate + 2 NADH + 2 H+ (R00286, EC 1.1.1.22). Catalysed by UDPglucose 6-dehydrogenase: KYT87_01110.
* L-Gulonate => L-Gulono-1,4-lactone. L-Gulono-1,4-lactone + H2O <=> L-Gulonate (R02933, EC 3.1.1.17). Catalysed by gluconolactonase: KYT87_14830, KYT87_15625.
* 3-Aminopropanal => beta-Alanine. 3-Aminopropanal + NAD+ + H2O <=> beta-Alanine + NADH + H+ (R00904, EC 1.2.1.3). Catalysed by aldehyde dehydrogenase (NAD+): KYT87_10625, KYT87_25720.
* Chorismate => 4-Amino-4-deoxychorismate. Chorismate + L-Glutamine <=> 4-Amino-4-deoxychorismate + L-Glutamate (R01716, EC 2.6.1.85). Catalysed by para-aminobenzoate synthetase component I: KYT87_04215.
* 4-Amino-4-deoxychorismate => 4-Aminobenzoate. 4-Amino-4-deoxychorismate <=> 4-Aminobenzoate + Pyruvate (R05553, EC 4.1.3.38). Catalysed by 4-amino-4-deoxychorismate lyase: KYT87_04210.
* Heme => Heme O. Heme + H2O + trans,trans-Farnesyl diphosphate <=> Heme O + Diphosphate (R07411, EC 2.5.1.141). Catalysed by heme o synthase: cyoE (KYT87_01070).
* Heme O => Heme A. Heme O + H2O + 2 Acceptor <=> Heme A + 2 Reduced acceptor (R07412, EC 1.17.99.9). Catalysed by heme a synthase: KYT87_01065.
* GTP => 7,8-Dihydroneopterin 3'-triphosphate. GTP + H2O <=> 7,8-Dihydroneopterin 3'-triphosphate + Formate (R00424, EC 3.5.4.16). Catalysed by GTP cyclohydrolase IA: folE (KYT87_11895); GTP cyclohydrolase IB: folE2 (KYT87_07805).
* 7,8-Dihydroneopterin 3'-triphosphate => 6-Pyruvoyltetrahydropterin. 7,8-Dihydroneopterin 3'-triphosphate <=> 6-Pyruvoyltetrahydropterin + Triphosphate (R04286, EC 4.2.3.12). Catalysed by 6-pyruvoyltetrahydropterin/6-carboxytetrahydropterin synthase: queD (KYT87_12895).
* 4-Methyl-5-(2-phosphooxyethyl)thiazole + 4-Amino-5-hydroxymethyl-2-methylpyrimidine diphosphate => Thiamin monophosphate. 4-Amino-5-hydroxymethyl-2-methylpyrimidine diphosphate + 4-Methyl-5-(2-phosphooxyethyl)thiazole <=> Diphosphate + Thiamin monophosphate (R03223, EC 2.5.1.3). Catalysed by thiamine-phosphate pyrophosphorylase: thiE.
* NAD+ => NADP+. ATP + NAD+ <=> ADP + NADP+ (R00104, EC 2.7.1.23). Catalysed by NAD+ kinase: KYT87_05375.
* Dihydrofolate <=> Folate. Dihydrofolate + NAD+ <=> Folate + NADH + H+ (R02235, EC 1.5.1.3). Catalysed by dihydrofolate reductase: KYT87_25320.
* Folate => Tetrahydrofolate. Tetrahydrofolate + 2 NAD+ <=> Folate + 2 NADH + 2 H+ (R00937, EC 1.5.1.3). Catalysed by dihydrofolate reductase: KYT87_25320.
* Tetrahydrofolate <=> THF-L-glutamate. ATP + Tetrahydrofolate + L-Glutamate <=> ADP + Orthophosphate + THF-L-glutamate (R00942, EC 6.3.2.17). Catalysed by dihydrofolate synthase / folylpolyglutamate synthase: folC.
* Folate => Tetrahydrofolate. Tetrahydrofolate + 2 NADP+ <=> Folate + 2 NADPH + 2 H+ (R00940, EC 1.5.1.3). Catalysed by dihydrofolate reductase: KYT87_25320.
* Dihydrofolate <=> Folate. Dihydrofolate + NADP+ <=> Folate + NADPH + H+ (R02236, EC 1.5.1.3). Catalysed by dihydrofolate reductase: KYT87_25320.
* 4-Amino-5-hydroxymethyl-2-methylpyrimidine => 4-Amino-2-methyl-5-(phosphooxymethyl)pyrimidine. ATP + 4-Amino-5-hydroxymethyl-2-methylpyrimidine <=> ADP + 4-Amino-2-methyl-5-(phosphooxymethyl)pyrimidine (R03471, EC 2.7.1.49). Catalysed by hydroxymethylpyrimidine/phosphomethylpyrimidine kinase: thiD, KYT87_02500.
* 5-(2-Hydroxyethyl)-4-methylthiazole => 4-Methyl-5-(2-phosphooxyethyl)thiazole. ATP + 5-(2-Hydroxyethyl)-4-methylthiazole <=> ADP + 4-Methyl-5-(2-phosphooxyethyl)thiazole (R04448, EC 2.7.1.50). Catalysed by hydroxyethylthiazole kinase: thiM (KYT87_16580).
* Enzyme N6-(dihydrolipoyl)lysine <=> Enzyme N6-(lipoyl)lysine. Enzyme N6-(dihydrolipoyl)lysine + NAD+ <=> Enzyme N6-(lipoyl)lysine + NADH + H+ (R07618, EC 1.8.1.4). Catalysed by dihydrolipoyl dehydrogenase: lpdA (KYT87_07020), lpdA (KYT87_10690), lpdA (KYT87_11050), KYT87_13295, lpdA (KYT87_26810).
* Pyridoxal <=> Pyridoxal phosphate. ATP + Pyridoxal <=> ADP + Pyridoxal phosphate (R00174, EC 2.7.1.35). Catalysed by pyridoxine kinase: pdxK (KYT87_19985).
* L-Methionine => S-Adenosyl-L-methionine. Orthophosphate + Diphosphate + S-Adenosyl-L-methionine <=> ATP + L-Methionine + H2O (R00177, EC 2.5.1.6). Catalysed by S-adenosylmethionine synthetase: metK (KYT87_28590).
* Nicotinate => Nicotinate D-ribonucleotide. Nicotinate D-ribonucleotide + Diphosphate + ADP + Orthophosphate <=> Nicotinate + 5-Phospho-alpha-D-ribose 1-diphosphate + ATP + H2O + H+ (R01724, EC 6.3.4.21). Catalysed by nicotinate phosphoribosyltransferase: pncB (KYT87_06410).
* Cob(I)alamin => Cobamide coenzyme. ATP + Cob(I)alamin <=> Triphosphate + Cobamide coenzyme (R01492, EC 2.5.1.17). Catalysed by cob(I)alamin adenosyltransferase: KYT87_28680.
* Pyridoxine <=> Pyridoxine phosphate. ATP + Pyridoxine <=> ADP + Pyridoxine phosphate (R01909, EC 2.7.1.35). Catalysed by pyridoxine kinase: pdxK.
* 3-(4-Hydroxyphenyl)pyruvate => Homogentisate. 3-(4-Hydroxyphenyl)pyruvate + Oxygen <=> Homogentisate + CO2 (R02521, EC 1.13.11.27). Catalysed by 4-hydroxyphenylpyruvate dioxygenase: hppD (KYT87_03300).
* L-Cysteine => [Enzyme]-S-sulfanylcysteine. [Enzyme]-cysteine + L-Cysteine <=> [Enzyme]-S-sulfanylcysteine + L-Alanine (R07460, EC 2.8.1.7). Catalysed by cysteine desulfurase: KYT87_16780.
* Octanoic acid => [Lipoyl-carrier protein E2]-N6-octanoyl-L-lysine. ATP + Octanoic acid + Lipoyl-carrier protein E2 <=> [Lipoyl-carrier protein E2]-N6-octanoyl-L-lysine + AMP + Diphosphate (R12429, EC 6.3.1.20). Catalysed by lipoate---protein ligase: KYT87_11750.
* 7,8-Dihydrobiopterin => Tetrahydrobiopterin. Tetrahydrobiopterin + NADP+ <=> 7,8-Dihydrobiopterin + NADPH + H+ (R11765, EC 1.5.1.3). Catalysed by dihydrofolate reductase: KYT87_25320.
* THF-polyglutamate <=> THF-polyglutamate. ATP + THF-polyglutamate(n) + L-Glutamate <=> ADP + Orthophosphate + THF-polyglutamate(n+1) (R04241, EC 6.3.2.17). Catalysed by dihydrofolate synthase / folylpolyglutamate synthase: folC.

## Other genes on the map
* KYT87_15405: SCP2 sterol-binding domain-containing protein [K24843]

This pathway is Biosynthesis of cofactors - Achromobacter sp. ES-001.
KEGG pathway acha01240

## Modules complete in this genome
* Adenine ribonucleotide biosynthesis, IMP => ADP,ATP (M00049)
* Pyrimidine ribonucleotide biosynthesis, UMP => UDP/UTP,CDP/CTP (M00052)
* Ubiquinone biosynthesis, prokaryotes, chorismate (+ polyprenyl-PP) => ubiquinol (M00117)
* Glutathione biosynthesis, glutamate => glutathione (M00118)
* Coenzyme A biosynthesis, pantothenate => CoA (M00120)
* Heme biosynthesis, plants and bacteria, glutamate => heme (M00121)
* Siroheme biosynthesis, glutamyl-tRNA => siroheme (M00846)
* Lipoic acid biosynthesis, plants and bacteria, octanoyl-ACP => dihydrolipoyl-E2/H (M00881)
* Molybdenum cofactor biosynthesis, GTP => molybdenum cofactor (M00880)
* Ubiquinone biosynthesis, O2-independent, prokaryotes, chorismate (+ polyprenyl-PP) => ubiquinol (M00989)
